# Metabolic pathways - Xanthomonas phaseoli (part 9 of 9)
KEGG pathway xph01100
Organism: Xanthomonas phaseoli (Prokaryotes > Bacteria > other Gammaproteobacteria > Xanthomonas)
The steps and any description are KEGG's general ones. This genome's genes are matched to them by orthology.

Further reactions:
  Pyridoxal <=> Pyridoxamine. Pyridoxamine + H2O + Oxygen <=> Pyridoxal + Ammonia + Hydrogen peroxide (R01710, EC 1.4.3.5). Catalysed by pyridoxamine 5'-phosphate oxidase: pdxH.
  Pyridoxal <=> Pyridoxine. Pyridoxine + Oxygen <=> Pyridoxal + Hydrogen peroxide (R01711, EC 1.4.3.5). Catalysed by pyridoxamine 5'-phosphate oxidase: pdxH.
  (R)-S-Lactoylglutathione <=> (R)-Lactate. (R)-S-Lactoylglutathione + H2O <=> Glutathione + (R)-Lactate (R01736, EC 3.1.2.6). Catalysed by hydroxyacylglutathione hydrolase: gloB (XppCFBP6546_06130).
  2-Keto-D-gluconic acid <=> D-Gluconic acid. D-Gluconic acid + NADP+ <=> 2-Keto-D-gluconic acid + NADPH + H+ (R01739, EC 1.1.1.215). Catalysed by glyoxylate/hydroxypyruvate/2-ketogluconate reductase: XppCFBP6546P_22280.
  O-Acetyl-L-homoserine <=> L-Homoserine. Acetyl-CoA + L-Homoserine <=> CoA + O-Acetyl-L-homoserine (R01776, EC 2.3.1.31). Catalysed by homoserine O-acetyltransferase/O-succinyltransferase: XppCFBP6546P_01360, XppCFBP6546P_20580.
  O-Acetyl-L-homoserine <=> L-Homocysteine. O-Acetyl-L-homoserine + Thiosulfate + Thioredoxin + H+ <=> L-Homocysteine + Sulfite + Thioredoxin disulfide + Acetate (R02026). Catalysed by cystathionine gamma-synthase: XppCFBP6546P_20585.
  Imidazole-4-acetaldehyde <=> Imidazole-4-acetate. Imidazole-4-acetaldehyde + NAD+ + H2O <=> Imidazole-4-acetate + NADH + H+ (R04065, EC 1.2.1.3). Catalysed by aldehyde dehydrogenase (NAD+): XppCFBP6546P_13130.
  N-Methylhistamine <=> Methylimidazole acetaldehyde. N-Methylhistamine + H2O + Oxygen <=> Methylimidazole acetaldehyde + Ammonia + Hydrogen peroxide (R04674, EC 1.4.3.4). Catalysed by monoamine oxidase: XppCFBP6546P_17070.
  Arachidonate <=> Phosphatidylcholine. Phosphatidylcholine + H2O <=> 1-Acyl-sn-glycero-3-phosphocholine + Arachidonate (R01317, EC 3.1.1.4). Catalysed by phospholipase A1/A2: XppCFBP6546P_04020.
  Nicotinamide-beta-riboside <=> Nicotinamide D-ribonucleotide. Nicotinamide D-ribonucleotide + H2O <=> Nicotinamide-beta-riboside + Orthophosphate (R02323, EC 3.1.3.5). Catalysed by 5'-nucleotidase: XppCFBP6546P_18260; 5'/3'-nucleotidase: surE.
  Nicotinamide D-ribonucleotide <=> NAD+. NAD+ + H2O <=> AMP + Nicotinamide D-ribonucleotide (R00103, EC 3.6.1.22, 3.6.1.9). Catalysed by NAD+ diphosphatase: nudC; nucleoside triphosphate diphosphatase: mazG.
  Nicotinamide D-ribonucleotide <=> NAD+. ATP + Nicotinamide D-ribonucleotide <=> Diphosphate + NAD+ (R00137, EC 2.7.7.1, 2.7.7.18). Catalysed by nicotinate-nucleotide adenylyltransferase: nadD; bifunctional NMN adenylyltransferase/nudix hydrolase: XppCFBP6546P_08210.
  Nicotinamide D-ribonucleotide <=> Nicotinamide. Nicotinamide D-ribonucleotide + Diphosphate <=> Nicotinamide + 5-Phospho-alpha-D-ribose 1-diphosphate (R01271, EC 2.4.2.12). Catalysed by nicotinamide phosphoribosyltransferase: XppCFBP6546P_08205 (XppCFBP6546_08205).
  Nicotinamide D-ribonucleotide <=> Nicotinate D-ribonucleotide. Nicotinamide D-ribonucleotide + H2O <=> Nicotinate D-ribonucleotide + Ammonia (R02322, EC 3.5.1.42). Catalysed by nicotinamide-nucleotide amidase: XppCFBP6546P_18970 (XppCFBP6546_18970).
  2-Dehydro-3-deoxy-L-rhamnonate <=> 2,4-Diketo-3-deoxy-L-fuconate. 2-Dehydro-3-deoxy-L-rhamnonate + NAD+ <=> 2,4-Diketo-3-deoxy-L-fuconate + NADH + H+ (R11339, EC 1.1.1.401). Catalysed by 2-dehydro-3-deoxy-L-rhamnonate dehydrogenase (NAD+): XppCFBP6546P_02695 (XppCFBP6546_02695).
  2,4-Diketo-3-deoxy-L-fuconate <=> (S)-Lactate. 2,4-Diketo-3-deoxy-L-fuconate + H2O <=> (S)-Lactate + Pyruvate (R10691, EC 3.7.1.26). Catalysed by 2,4-didehydro-3-deoxy-L-rhamnonate hydrolase: XppCFBP6546P_13435 (XppCFBP6546_13435).
  Deoxyuridine <=> dUMP. ATP + Deoxyuridine <=> ADP + dUMP (R02099, EC 2.7.1.21). Catalysed by thymidine kinase: XppCFBP6546P_12815.
  Deoxyuridine <=> dUMP. dUMP + H2O <=> Deoxyuridine + Orthophosphate (R02102, EC 3.1.3.5). Catalysed by 5'-nucleotidase: XppCFBP6546P_18260; 5'/3'-nucleotidase: surE.
  (R)-S-Lactoylglutathione <=> Methylglyoxal. (R)-S-Lactoylglutathione <=> Glutathione + Methylglyoxal (R02530, EC 4.4.1.5). Catalysed by lactoylglutathione lyase: gloA (XppCFBP6546_16175).
  beta-D-Fructose 6-phosphate <=> alpha-D-Glucose 6-phosphate. alpha-D-Glucose 6-phosphate <=> beta-D-Fructose 6-phosphate (R02740, EC 5.3.1.9). Catalysed by glucose-6-phosphate isomerase: pgi.
  2-Deoxy-D-ribose 5-phosphate <=> Deoxyribose. 2-Deoxy-D-ribose 5-phosphate + ADP <=> Deoxyribose + ATP (R02750, EC 2.7.1.15). Catalysed by ribokinase: XppCFBP6546P_07340.
  3-Oxoacyl-[acyl-carrier protein] <=> (3R)-3-Hydroxyacyl-[acyl-carrier protein]. (3R)-3-Hydroxyacyl-[acyl-carrier protein] + NADP+ <=> 3-Oxoacyl-[acyl-carrier protein] + NADPH + H+ (R02767, EC 1.1.1.100). Catalysed by 3-oxoacyl-[acyl-carrier protein] reductase: fabG, XppCFBP6546P_11510.
  (3R)-3-Hydroxyacyl-[acyl-carrier protein] <=> trans-2,3-Dehydroacyl-[acyl-carrier protein]. (3R)-3-Hydroxyacyl-[acyl-carrier protein] <=> trans-2,3-Dehydroacyl-[acyl-carrier protein] + H2O (R10208, EC 4.2.1.59). Catalysed by 3-hydroxyacyl-[acyl-carrier protein] dehydratase / trans-2-decenoyl-[acyl-carrier protein] isomerase: fabA; 3-hydroxyacyl-[acyl-carrier-protein] dehydratase: fabZ.
  UDP-N-acetylmuramoyl-L-alanyl-gamma-D-glutamyl-L-lysine <=> UDPMurNAc(oyl-L-Ala-D-gamma-Glu-L-Lys-D-Ala-D-Ala). ATP + UDP-N-acetylmuramoyl-L-alanyl-gamma-D-glutamyl-L-lysine + D-Alanyl-D-alanine <=> ADP + Orthophosphate + UDPMurNAc(oyl-L-Ala-D-gamma-Glu-L-Lys-D-Ala-D-Ala) (R04573, EC 6.3.2.10). Catalysed by UDP-N-acetylmuramoyl-tripeptide--D-alanyl-D-alanine ligase: murF.
  UDPMurNAc(oyl-L-Ala-D-gamma-Glu-L-Lys-D-Ala-D-Ala) <=> MurAc(oyl-L-Ala-D-gamma-Glu-L-Lys-D-Ala-D-Ala)-diphospho-undecaprenol. UDPMurNAc(oyl-L-Ala-D-gamma-Glu-L-Lys-D-Ala-D-Ala) + di-trans,poly-cis-Undecaprenyl phosphate <=> UMP + MurAc(oyl-L-Ala-D-gamma-Glu-L-Lys-D-Ala-D-Ala)-diphospho-undecaprenol (R05629, EC 2.7.8.13). Catalysed by phospho-N-acetylmuramoyl-pentapeptide-transferase: XppCFBP6546P_07550.
  MurAc(oyl-L-Ala-D-gamma-Glu-L-Lys-D-Ala-D-Ala)-diphospho-undecaprenol <=> Undecaprenyl-diphospho-N-acetylmuramoyl-(N-acetylglucosamine)-L-alanyl-gamma-D-glutamyl-L-lysyl-D-alanyl-D-alanine. MurAc(oyl-L-Ala-D-gamma-Glu-L-Lys-D-Ala-D-Ala)-diphospho-undecaprenol + UDP-N-acetyl-alpha-D-glucosamine <=> Undecaprenyl-diphospho-N-acetylmuramoyl-(N-acetylglucosamine)-L-alanyl-gamma-D-glutamyl-L-lysyl-D-alanyl-D-alanine + UDP (R05662, EC 2.4.1.227). Catalysed by UDP-N-acetylglucosamine--N-acetylmuramyl-(pentapeptide) pyrophosphoryl-undecaprenol N-acetylglucosamine transferase: murG.
  XTP <=> Xanthosine 5'-phosphate. XTP + H2O <=> Xanthosine 5'-phosphate + Diphosphate (R02720, EC 3.6.1.66). Catalysed by XTP/dITP diphosphohydrolase: rdgB.
  Tropine <=> Tropinone. Tropine + NADP+ <=> Tropinone + NADPH + H+ (R02832, EC 1.1.1.206). Catalysed by tropinone reductase I: XppCFBP6546P_15330 (XppCFBP6546_15330).
  5-Hydroxyindoleacetaldehyde <=> Serotonin. Serotonin + H2O + Oxygen <=> 5-Hydroxyindoleacetaldehyde + Ammonia + Hydrogen peroxide (R02908, EC 1.4.3.4). Catalysed by monoamine oxidase: XppCFBP6546P_17070.
  Pantetheine <=> Pantetheine 4'-phosphate. ATP + Pantetheine <=> ADP + Pantetheine 4'-phosphate (R02971, EC 2.7.1.33). Catalysed by type III pantothenate kinase: XppCFBP6546P_14420.
  UDP-N-acetylmuramoyl-L-alanine <=> UDP-N-acetylmuramate. ATP + UDP-N-acetylmuramate + L-Alanine <=> ADP + Orthophosphate + UDP-N-acetylmuramoyl-L-alanine (R03193, EC 6.3.2.8). Catalysed by UDP-N-acetylmuramate--alanine ligase: XppCFBP6546P_07535 (XppCFBP6546_07535).
  O-Acetyl-L-homoserine <=> L-Cystathionine. O-Acetyl-L-homoserine + L-Cysteine <=> L-Cystathionine + Acetate (R03217, EC 2.5.1.48). Catalysed by cystathionine gamma-synthase: XppCFBP6546P_20585.
  4-Trimethylammoniobutanal <=> 4-Trimethylammoniobutanoate. 4-Trimethylammoniobutanal + NAD+ + H2O <=> 4-Trimethylammoniobutanoate + NADH + H+ (R03283, EC 1.2.1.3). Catalysed by aldehyde dehydrogenase (NAD+): XppCFBP6546P_13130.
  2-Carboxy-2,5-dihydro-5-oxofuran-2-acetate <=> 3-Carboxy-cis,cis-muconate (R03307, EC 5.5.1.2). Catalysed by 3-carboxy-cis,cis-muconate cycloisomerase: XppCFBP6546P_09975 (XppCFBP6546_09975).
  3-Carboxy-cis,cis-muconate <=> 3,4-Dihydroxybenzoate. 3,4-Dihydroxybenzoate + Oxygen <=> 3-Carboxy-cis,cis-muconate (R01631, EC 1.13.11.3). Catalysed by protocatechuate 3,4-dioxygenase, alpha subunit: pcaG (XppCFBP6546_09980); protocatechuate 3,4-dioxygenase, beta subunit: pcaH (XppCFBP6546_09985).
  2-Carboxy-2,5-dihydro-5-oxofuran-2-acetate <=> 2-Oxo-2,3-dihydrofuran-5-acetate. 2-Carboxy-2,5-dihydro-5-oxofuran-2-acetate <=> 2-Oxo-2,3-dihydrofuran-5-acetate + CO2 (R03470, EC 4.1.1.44). Catalysed by 4-carboxymuconolactone decarboxylase: pcaC (XppCFBP6546_09965).
  3'-AMP <=> Adenosine. 3'-AMP + H2O <=> Adenosine + Orthophosphate (R01562, EC 3.1.3.6). Catalysed by 5'/3'-nucleotidase: surE.
  3'-UMP <=> Uridine. 3'-UMP + H2O <=> Uridine + Orthophosphate (R01877, EC 3.1.3.6). Catalysed by 5'/3'-nucleotidase: surE.
  Carbamate <=> Carbamoyl phosphate. ATP + Carbamate <=> ADP + Carbamoyl phosphate (R01395, EC 6.3.5.5). Catalysed by carbamoyl-phosphate synthase large subunit: carB; carbamoyl-phosphate synthase small subunit: carA.
  D-Allose 6-phosphate <=> D-Allulose 6-phosphate (R09030, EC 5.3.1.6). Catalysed by ribose 5-phosphate isomerase B: XppCFBP6546P_11075.
  L-Selenocysteine <=> L-Alanine + Hydrogen selenide. L-Selenocysteine + Reduced acceptor <=> Hydrogen selenide + L-Alanine + Acceptor (R03599, EC 4.4.1.16). Catalysed by cysteine desulfurase / selenocysteine lyase: XppCFBP6546P_21220 (XppCFBP6546_21220).
  Linoleate <=> Phosphatidylcholine. Phosphatidylcholine + H2O <=> 1-Acyl-sn-glycero-3-phosphocholine + Linoleate (R07064, EC 3.1.1.4). Catalysed by phospholipase A1/A2: XppCFBP6546P_04020.
  Glutaminyl-tRNA <=> L-Glutamine. ATP + L-Glutamine + tRNA(Gln) <=> AMP + Diphosphate + Glutaminyl-tRNA (R03652, EC 6.1.1.18). Catalysed by glutaminyl-tRNA synthetase: XppCFBP6546P_07035 (XppCFBP6546_07035).
  2-Dehydro-3-deoxy-L-fuconate <=> L-Fuconate. L-Fuconate <=> 2-Dehydro-3-deoxy-L-fuconate + H2O (R03688, EC 4.2.1.68). Catalysed by L-fuconate dehydratase: XppCFBP6546P_13430 (XppCFBP6546_13430).
  Aminoacetone <=> Methylglyoxal. Aminoacetone + H2O + Oxygen <=> Methylglyoxal + Ammonia + Hydrogen peroxide (R02529, EC 1.4.3.4). Catalysed by monoamine oxidase: XppCFBP6546P_17070.
  Phylloquinone <=> Phylloquinol. Phylloquinone + NADH + H+ <=> Phylloquinol + NAD+ (R03816, EC 1.6.5.2). Catalysed by NAD(P)H dehydrogenase (quinone): XppCFBP6546P_11480; NAD(P)H dehydrogenase (quinone): wrbA, XppCFBP6546P_15765; NAD(P)H dehydrogenase (quinone): XppCFBP6546P_10165.
  Glutaminyl-tRNA <=> L-Glutamyl-tRNA(Gln). Glutaminyl-tRNA + L-Glutamate + Orthophosphate + ADP <=> L-Glutamyl-tRNA(Gln) + L-Glutamine + ATP + H2O (R03905, EC 6.3.5.7). Catalysed by aspartyl-tRNA(Asn)/glutamyl-tRNA(Gln) amidotransferase subunit A: XppCFBP6546P_10350 (XppCFBP6546_10350), XppCFBP6546P_13760 (XppCFBP6546_13760).
  3'-CMP <=> Cytidine. 3'-CMP + H2O <=> Cytidine + Orthophosphate (R02370, EC 3.1.3.6). Catalysed by 5'/3'-nucleotidase: surE.
  2-Hydroxyglutarate <=> 2-Hydroxyglutaryl-CoA. Acetyl-CoA + 2-Hydroxyglutarate <=> Acetate + 2-Hydroxyglutaryl-CoA (R04000, EC 2.8.3.12). Catalysed by glutaconate CoA-transferase, subunit A: XppCFBP6546P_10000 (XppCFBP6546_10000).
  3-Hydroxyisovaleryl-CoA <=> 3-Methylcrotonyl-CoA. 3-Hydroxyisovaleryl-CoA <=> 3-Methylcrotonyl-CoA + H2O (R04137, EC 4.2.1.17). Catalysed by 3-hydroxyacyl-CoA dehydrogenase / enoyl-CoA hydratase / 3-hydroxybutyryl-CoA epimerase: XppCFBP6546P_04845.
  Globoside <=> alpha-D-Galactosyl-(1->4)-beta-D-galactosyl-(1->4)-beta-D-glucosyl-(1<->1)-ceramide. alpha-D-Galactosyl-(1->4)-beta-D-galactosyl-(1->4)-beta-D-glucosyl-(1<->1)-ceramide + N-Acetyl-D-galactosamine <=> Globoside + H2O (R04184, EC 3.2.1.52). Catalysed by hexosaminidase: XppCFBP6546P_02990.
  (2S,3S)-3-Hydroxy-2-methylbutanoyl-CoA <=> 2-Methylacetoacetyl-CoA. (2S,3S)-3-Hydroxy-2-methylbutanoyl-CoA + NAD+ <=> 2-Methylacetoacetyl-CoA + NADH + H+ (R04203, EC 1.1.1.35). Catalysed by 3-hydroxyacyl-CoA dehydrogenase / enoyl-CoA hydratase / 3-hydroxybutyryl-CoA epimerase: XppCFBP6546P_04845.
  (2S,3S)-3-Hydroxy-2-methylbutanoyl-CoA <=> 2-Methylbut-2-enoyl-CoA. (2S,3S)-3-Hydroxy-2-methylbutanoyl-CoA <=> 2-Methylbut-2-enoyl-CoA + H2O (R04204, EC 4.2.1.17). Catalysed by 3-hydroxyacyl-CoA dehydrogenase / enoyl-CoA hydratase / 3-hydroxybutyryl-CoA epimerase: XppCFBP6546P_04845.
  (1E)-4-Oxobut-1-ene-1,2,4-tricarboxylate <=> (1E,3E)-4-Hydroxybuta-1,3-diene-1,2,4-tricarboxylate (R07839, EC 5.3.2.8). Catalysed by 4-oxalomesaconate tautomerase: XppCFBP6546P_13625 (XppCFBP6546_13625).
  O-1-Alk-1-enyl-2-acyl-sn-glycero-3-phosphoethanolamine <=> 1-Alkenyl-2-acylglycerol. O-1-Alk-1-enyl-2-acyl-sn-glycero-3-phosphoethanolamine + H2O <=> 1-Alkenyl-2-acylglycerol + Ethanolamine phosphate (R07381, EC 3.1.4.3). Catalysed by phospholipase C: XppCFBP6546P_03415, XppCFBP6546P_06345.
  4-Carboxy-4-hydroxy-2-oxoadipate <=> (1E)-4-Oxobut-1-ene-1,2,4-tricarboxylate. 4-Carboxy-4-hydroxy-2-oxoadipate <=> (1E)-4-Oxobut-1-ene-1,2,4-tricarboxylate + H2O (R04478, EC 4.2.1.83). Catalysed by 4-oxalmesaconate hydratase: XppCFBP6546P_13615 (XppCFBP6546_13615).
  N-Acetyl-D-galactosaminyl-(N-acetylneuraminyl)-D-galactosyl-D-glucosylceramide <=> GM3. N-Acetyl-D-galactosaminyl-(N-acetylneuraminyl)-D-galactosyl-D-glucosylceramide + H2O <=> GM3 + N-Acetyl-D-galactosamine (R04586, EC 3.2.1.52). Catalysed by hexosaminidase: XppCFBP6546P_02990.
  Phenylpropanoate <=> cis-3-(Carboxy-ethyl)-3,5-cyclo-hexadiene-1,2-diol. Phenylpropanoate + Oxygen + NADH + H+ <=> cis-3-(Carboxy-ethyl)-3,5-cyclo-hexadiene-1,2-diol + NAD+ (R06782, EC 1.14.12.19). Catalysed by 3-phenylpropionate/trans-cinnamate dioxygenase ferredoxin component: XppCFBP6546P_21210.
  5-Hydroxyindoleacetaldehyde <=> 5-Hydroxyindoleacetate. 5-Hydroxyindoleacetaldehyde + NAD+ + H2O <=> 5-Hydroxyindoleacetate + H+ + NADH (R04903, EC 1.2.1.3). Catalysed by aldehyde dehydrogenase (NAD+): XppCFBP6546P_13130.
  5-Hydroxykynurenamine <=> 4,6-Dihydroxyquinoline. 5-Hydroxykynurenamine + H2O + Oxygen <=> 4,6-Dihydroxyquinoline + Ammonia + Hydrogen peroxide + H2O (R04908, EC 1.4.3.4). Catalysed by monoamine oxidase: XppCFBP6546P_17070.
  Se-Methyl-L-selenocysteine <=> Methaneselenol. Se-Methyl-L-selenocysteine + H2O <=> Pyruvate + Ammonia + Methaneselenol (R09366, EC 4.4.1.1). Catalysed by cystathionine gamma-lyase: XppCFBP6546P_16310.
  L-Selenocysteine <=> L-Selenocystathionine. O-Phosphorylhomoserine + L-Selenocysteine <=> L-Selenocystathionine + Orthophosphate (R04944, EC 2.5.1.48). Catalysed by cystathionine gamma-synthase: XppCFBP6546P_20585.
  Selenohomocysteine <=> L-Selenomethionine. Selenohomocysteine + 5-Methyltetrahydropteroyltri-L-glutamate <=> L-Selenomethionine + Tetrahydropteroyltri-L-glutamate (R09365, EC 2.1.1.13, 2.1.1.14). Catalysed by 5-methyltetrahydrofolate--homocysteine methyltransferase: XppCFBP6546P_03610, metH; 5-methyltetrahydropteroyltriglutamate--homocysteine methyltransferase: XppCFBP6546P_10190.
  L-Selenomethionine <=> Methaneselenol. L-Selenomethionine + H2O <=> Methaneselenol + Ammonia + 2-Oxobutanoate (R04770, EC 4.4.1.1). Catalysed by cystathionine gamma-lyase: XppCFBP6546P_16310.
  L-Selenomethionine <=> Selenomethionyl-tRNA(Met). ATP + L-Selenomethionine + tRNA(Met) <=> AMP + Diphosphate + Selenomethionyl-tRNA(Met) (R04773, EC 6.1.1.10). Catalysed by methionyl-tRNA synthetase: metG (XppCFBP6546_04485).
  L-Selenocysteine <=> L-Selenocystathionine. O-Succinyl-L-homoserine + L-Selenocysteine <=> L-Selenocystathionine + Succinate (R04946, EC 2.5.1.48). Catalysed by cystathionine gamma-synthase: XppCFBP6546P_20585.
  GA2 <=> Lactosylceramide. GA2 + H2O <=> Lactosylceramide + N-Acetyl-D-galactosamine (R03492, EC 3.2.1.52). Catalysed by hexosaminidase: XppCFBP6546P_02990.
  Guanosine 3'-phosphate <=> Guanosine. Guanosine 3'-phosphate + H2O <=> Guanosine + Orthophosphate (R02148, EC 3.1.3.6). Catalysed by 5'/3'-nucleotidase: surE.
  trans-3-Chloroacrylic acid <=> trans-3-Chloroallyl aldehyde. trans-3-Chloroallyl aldehyde + H2O <=> trans-3-Chloroacrylic acid + 2 H+ (R05237, EC 1.2.1.3). Catalysed by aldehyde dehydrogenase (NAD+): XppCFBP6546P_13130.
  trans-3-Chloroallyl aldehyde <=> trans-3-Chloro-2-propene-1-ol. trans-3-Chloro-2-propene-1-ol + NAD+ <=> trans-3-Chloroallyl aldehyde + NADH + H+ (R05233, EC 1.1.1.1). Catalysed by alcohol dehydrogenase: XppCFBP6546P_21735; S-(hydroxymethyl)glutathione dehydrogenase / alcohol dehydrogenase: XppCFBP6546P_08360, XppCFBP6546P_16600.
  cis-3-Chloroacrylic acid <=> cis-3-Chloroallyl aldehyde. cis-3-Chloroallyl aldehyde + H2O <=> cis-3-Chloroacrylic acid + 2 H+ (R05238, EC 1.2.1.3). Catalysed by aldehyde dehydrogenase (NAD+): XppCFBP6546P_13130.
  cis-3-Chloroallyl aldehyde <=> cis-3-Chloro-2-propene-1-ol. cis-3-Chloro-2-propene-1-ol + NAD+ <=> cis-3-Chloroallyl aldehyde + NADH + H+ (R05234, EC 1.1.1.1). Catalysed by alcohol dehydrogenase: XppCFBP6546P_21735; S-(hydroxymethyl)glutathione dehydrogenase / alcohol dehydrogenase: XppCFBP6546P_08360, XppCFBP6546P_16600.
  Chloroacetic acid <=> Chloroacetaldehyde. Chloroacetaldehyde + NAD+ + H2O <=> Chloroacetic acid + NADH + H+ (R05286, EC 1.2.1.3). Catalysed by aldehyde dehydrogenase (NAD+): XppCFBP6546P_13130.
  cis-2-Chloro-4-carboxymethylenebut-2-en-1,4-olide <=> 2-Chloromaleylacetate. cis-2-Chloro-4-carboxymethylenebut-2-en-1,4-olide + H2O <=> 2-Chloromaleylacetate (R05511, EC 3.1.1.45). Catalysed by carboxymethylenebutenolidase: XppCFBP6546P_22210.
  L-Allothreonine <=> Glycine. L-Allothreonine <=> Glycine + Acetaldehyde (R06171, EC 4.1.2.48). Catalysed by threonine aldolase: XppCFBP6546P_09370.
  1-(1-Alkenyl)-sn-glycero-3-phosphoethanolamine <=> O-1-Alk-1-enyl-2-acyl-sn-glycero-3-phosphoethanolamine. O-1-Alk-1-enyl-2-acyl-sn-glycero-3-phosphoethanolamine + H2O <=> 1-(1-Alkenyl)-sn-glycero-3-phosphoethanolamine + Carboxylate (R07379, EC 3.1.1.4). Catalysed by phospholipase A1/A2: XppCFBP6546P_04020.
  4-Fluoromuconolactone <=> 2-Maleylacetate. 4-Fluoromuconolactone + H2O <=> 2-Maleylacetate + Hydrofluoric acid (R08121, EC 3.1.1.45). Catalysed by carboxymethylenebutenolidase: XppCFBP6546P_22210.
  Linamarin <=> Acetone cyanohydrin. Linamarin + H2O <=> Acetone cyanohydrin + beta-D-Glucose (R10040, EC 3.2.1.21). Catalysed by beta-glucosidase: XppCFBP6546P_03000, XppCFBP6546P_04100, XppCFBP6546P_13185, XppCFBP6546P_15050, XppCFBP6546P_19275.
  2-Dehydro-3-deoxy-L-fuconate <=> 2,4-Diketo-3-deoxy-L-fuconate. 2-Dehydro-3-deoxy-L-fuconate + NAD+ <=> 2,4-Diketo-3-deoxy-L-fuconate + NADH + H+ (R10690, EC 1.1.1.434). Catalysed by 2-dehydro-3-deoxy-L-fuconate 4-dehydrogenase: XppCFBP6546P_13440 (XppCFBP6546_13440).
  (S)-2-Aminobutanoate <=> 2-Oxobutanoate. (S)-2-Aminobutanoate + 2-Oxoglutarate <=> 2-Oxobutanoate + L-Glutamate (R10991, EC 2.6.1.42). Catalysed by branched-chain amino acid aminotransferase: XppCFBP6546P_06875.
  (S)-2-Aminobutanoate <=> gamma-L-Glutamyl-L-2-aminobutyrate. ATP + L-Glutamate + (S)-2-Aminobutanoate <=> ADP + Orthophosphate + gamma-L-Glutamyl-L-2-aminobutyrate (R10993, EC 6.3.2.2). Catalysed by glutamate---cysteine ligase: XppCFBP6546P_16570.
  gamma-L-Glutamyl-L-2-aminobutyrate <=> Ophthalmate. ATP + gamma-L-Glutamyl-L-2-aminobutyrate + Glycine <=> ADP + Orthophosphate + Ophthalmate (R10994, EC 6.3.2.3). Catalysed by glutathione synthase: gshB.
  Oxamate <=> Oxalate. Oxamate + H2O <=> Oxalate + Ammonia (R11617, EC 3.5.1.126). Catalysed by oxamate amidohydrolase: XppCFBP6546P_10355 (XppCFBP6546_10355).
  H. pylori KDO2-lipid IVA <=> Stearoyl-KDO2-lipid IVA. Octadecanoyl-[acyl-carrier protein] + H. pylori KDO2-lipid IVA <=> Stearoyl-KDO2-lipid IVA + Acyl-carrier protein (R12193, EC 2.3.1.-). Catalysed by Kdo2-lipid IVA lauroyltransferase/acyltransferase: XppCFBP6546P_15435, XppCFBP6546P_16865.
  UDP-N-acetylmuramoyl-L-alanine <=> UDP-N-acetyl-alpha-D-muramoyl-L-alanyl-L-glutamate. ATP + UDP-N-acetylmuramoyl-L-alanine + L-Glutamate <=> ADP + Orthophosphate + UDP-N-acetyl-alpha-D-muramoyl-L-alanyl-L-glutamate (R12272, EC 6.3.2.53). Catalysed by UDP-N-acetylmuramoyl-L-alanine---L-glutamate ligase: XppCFBP6546P_21370 (XppCFBP6546_21370).
  UDP-N-acetyl-alpha-D-muramoyl-L-alanyl-L-glutamate <=> UDP-N-acetylmuramoyl-L-alanyl-D-glutamate. ATP + UDP-N-acetyl-alpha-D-muramoyl-L-alanyl-L-glutamate + H2O <=> AMP + Diphosphate + UDP-N-acetylmuramoyl-L-alanyl-D-glutamate (R12271, EC 5.1.1.23). Catalysed by UDP-N-acetyl-alpha-D-muramoyl-L-alanyl-L-glutamate epimerase: XppCFBP6546P_21365 (XppCFBP6546_21365).
  Daidzin <=> Daidzein. Daidzin + H2O <=> Daidzein + beta-D-Glucose (R13051, EC 3.2.1.21). Catalysed by beta-glucosidase: XppCFBP6546P_03000, XppCFBP6546P_04100, XppCFBP6546P_13185, XppCFBP6546P_15050, XppCFBP6546P_19275.
  Acyl-[acyl-carrier protein] + Malonyl-[acyl-carrier protein] <=> 3-Oxoacyl-[acyl-carrier protein] + CO2 + Acyl-carrier protein (R02768, EC 2.3.1.179, 2.3.1.41). Catalysed by 3-oxoacyl-[acyl-carrier-protein] synthase I: XppCFBP6546P_14030, fabB; 3-oxoacyl-[acyl-carrier-protein] synthase II: fabF.

Other genes on the map:
  petA (XppCFBP6546_00835): ubiquinol-cytochrome c reductase iron-sulfur subunit [K00411; EC 7.1.1.8]
  XppCFBP6546P_00840 (XppCFBP6546_00840): cytochrome bc complex cytochrome b subunit [K00412]
  XppCFBP6546P_00845 (XppCFBP6546_00845): cytochrome c1 [K00413]
  cydX (XppCFBP6546_01330): cytochrome bd-I oxidase subunit CydX [K00424; EC 7.1.1.7]
  XppCFBP6546P_04520 (XppCFBP6546_04520): acyl-CoA desaturase [K00507; EC 1.14.19.1]
  XppCFBP6546P_11030 (XppCFBP6546_11030): fatty acid desaturase [K00507; EC 1.14.19.1]
  atpB (XppCFBP6546_16060): F0F1 ATP synthase subunit A [K02108]
  XppCFBP6546P_16070 (XppCFBP6546_16070): F0F1 ATP synthase subunit B [K02109]
  atpE (XppCFBP6546_16065): F0F1 ATP synthase subunit C [K02110]
  atpA (XppCFBP6546_16080): F0F1 ATP synthase subunit alpha [K02111; EC 7.1.2.2, 7.2.2.1]
  atpD (XppCFBP6546_16090): F0F1 ATP synthase subunit beta [K02112; EC 7.1.2.2, 7.2.2.1]
  XppCFBP6546P_16075 (XppCFBP6546_16075): F0F1 ATP synthase subunit delta [K02113]
  XppCFBP6546P_16095 (XppCFBP6546_16095): F0F1 ATP synthase subunit epsilon [K02114]
  atpG (XppCFBP6546_16085): F0F1 ATP synthase subunit gamma [K02115]
  XppCFBP6546P_14970 (XppCFBP6546_14970): cytochrome c oxidase assembly protein [K02258]
  ctaD (XppCFBP6546_14965): cytochrome c oxidase subunit I [K02274; EC 7.1.1.9]
  coxB (XppCFBP6546_14960): cytochrome c oxidase subunit II [K02275; EC 7.1.1.9]
  XppCFBP6546P_14975 (XppCFBP6546_14975): cytochrome c oxidase subunit 3 [K02276; EC 7.1.1.9]
  cyoC (XppCFBP6546_05180): cytochrome o ubiquinol oxidase subunit III [K02299]
  cyoD (XppCFBP6546_05175): cytochrome o ubiquinol oxidase subunit IV [K02300]
  XppCFBP6546P_15400 (XppCFBP6546_15400): O-antigen ligase family protein [K02847; EC 2.4.99.26]
  XppCFBP6546P_07565 (XppCFBP6546_07565): penicillin-binding protein 2 [K03587; EC 3.4.16.4]
  mtgA (XppCFBP6546_20545): monofunctional biosynthetic peptidoglycan transglycosylase [K03814; EC 2.4.99.28]
  XppCFBP6546P_10005 (XppCFBP6546_10005): aromatic ring-hydroxylating dioxygenase subunit alpha [K03862; EC 1.14.13.82]
  XppCFBP6546P_10010 (XppCFBP6546_10010): oxidoreductase [K03863]
  mrcB (XppCFBP6546_03145): penicillin-binding protein 1B [K05365; EC 2.4.99.28, 3.4.16.4]
  XppCFBP6546P_17285 (XppCFBP6546_17285): penicillin-binding protein 1A [K05366; EC 2.4.99.28, 3.4.16.4]
  pbpC (XppCFBP6546_05830): penicillin-binding protein 1C [K05367; EC 2.4.99.28]
  mrdA (XppCFBP6546_08315): penicillin-binding protein 2 [K05515; EC 3.4.16.4]
  XppCFBP6546P_08255 (XppCFBP6546_08255): D-alanyl-D-alanine carboxypeptidase [K07258; EC 3.4.16.4]
  XppCFBP6546P_05320 (XppCFBP6546_05320): D-alanyl-D-alanine carboxypeptidase family protein [K07260; EC 3.4.17.14]
  XppCFBP6546P_18700 (XppCFBP6546_18700): c-type cytochrome [K08738]
  XppCFBP6546P_14725 (XppCFBP6546_14725): acyl-CoA desaturase [K22769; EC 1.14.19.-]
  XppCFBP6546P_14720 (XppCFBP6546_14720): ferredoxin reductase [K22770]
  XppCFBP6546P_18145 (XppCFBP6546_18145): iron transporter [K28704; EC 6.3.2.-]
  XppCFBP6546P_03620 (XppCFBP6546_03620): AGE family epimerase/isomerase [K29027; EC 5.3.1.7]
  XppCFBP6546P_13425 (XppCFBP6546_13425): L-fucose mutarotase [K29028; EC 5.1.3.29]

Modules complete in this genome:
  Valine/isoleucine biosynthesis, pyruvate => valine / 2-oxobutanoate => isoleucine (M00019)
  Shikimate pathway, phosphoenolpyruvate + erythrose-4P => chorismate (M00022)
  Tryptophan biosynthesis, chorismate => tryptophan (M00023)
  Phenylalanine biosynthesis, chorismate => phenylpyruvate => phenylalanine (M00024)
  Tyrosine biosynthesis, chorismate => HPP => tyrosine (M00025)
  Riboflavin biosynthesis, plants and bacteria, GTP => riboflavin/FMN/FAD (M00125)
  Tetrahydrofolate biosynthesis, GTP => THF (M00126)
  Histidine biosynthesis, PRPP => histidine (M00026)
  Ornithine biosynthesis, glutamate => ornithine (M00028)
  De novo purine biosynthesis, PRPP + glutamine => IMP (M00048)
  Adenine ribonucleotide biosynthesis, IMP => ADP,ATP (M00049)
  Guanine ribonucleotide biosynthesis, IMP => GDP,GTP (M00050)
  Pyrimidine ribonucleotide biosynthesis, UMP => UDP/UTP,CDP/CTP (M00052)
  Deoxyribonucleotide biosynthesis, ADP/GDP/CDP/UDP => dATP/dGTP/dCTP/dUTP (M00053)
  Methionine salvage pathway (M00034)
  Leucine degradation, leucine => acetoacetate + acetyl-CoA (M00036)
  beta-Oxidation, acyl-CoA synthesis (M00086)
  Glucuronate degradation, glucuronate => pyruvate + glyceraldehyde-3P (M00061)
  CMP-KDO biosynthesis, ribulose-5P => CMP-KDO (M00063)
  Cytochrome bd ubiquinol oxidase (M00153)
  Cysteine biosynthesis, homocysteine + serine => cysteine (M00338)
  Tyrosine degradation, tyrosine => homogentisate (M00044)
  Histidine degradation, histidine => N-formiminoglutamate => glutamate (M00045)
  NADH:quinone oxidoreductase, prokaryotes (M00144)
  Succinate dehydrogenase, prokaryotes (M00149)
  Citrate cycle, first carbon oxidation, oxaloacetate => 2-oxoglutarate (M00010)
  Citrate cycle, second carbon oxidation, 2-oxoglutarate => oxaloacetate (M00011)
  Glyoxylate cycle (M00012)
  Glycolysis, core module involving three-carbon compounds (M00002)
  Pentose phosphate pathway (Pentose phosphate cycle) (M00004)
  PRPP biosynthesis, ribose-5P => PRPP (M00005)
  Pentose phosphate pathway, oxidative phase, glucose-6P => ribulose-5P (M00006)
  Glycolysis (Embden-Meyerhof pathway), glucose => pyruvate (M00001)
  Glutathione biosynthesis, glutamate => glutathione (M00118)
  Pantothenate biosynthesis, valine/L-aspartate => pantothenate (M00119)
  Pentose phosphate pathway, non-oxidative phase, fructose-6P => ribose-5P (M00007)
  Entner-Doudoroff pathway, glucose-6P => glyceraldehyde-3P + pyruvate (M00008)
  Citrate cycle (TCA cycle, Krebs cycle) (M00009)
  Proline biosynthesis, glutamate => proline (M00015)
  Lysine biosynthesis, succinyl-DAP pathway, aspartate => lysine (M00016)
  Threonine biosynthesis, aspartate => homoserine => threonine (M00018)
  Coenzyme A biosynthesis, pantothenate => CoA (M00120)
  Heme biosynthesis, plants and bacteria, glutamate => heme (M00121)
  Cobalamin biosynthesis, cobyrinate a,c-diamide => cobalamin (M00122)
  Biotin biosynthesis, pimeloyl-ACP/CoA => biotin (M00123)
  Assimilatory sulfate reduction, sulfate => H2S (M00176)
  Cytochrome bc1 complex respiratory unit (M00151)
  Cytochrome c oxidase, prokaryotes (M00155)
  UDP-Glc biosynthesis, Glc => UDP-Glc (M00549)
  Galactonate degradation, De Ley-Doudoroff pathway, galactonate => glycerate-3P (M00552)
  Betaine biosynthesis, choline => betaine (M00555)
  Glycine cleavage system (M00621)
  Cytochrome o ubiquinol oxidase (M00417)
  Assimilatory nitrate reduction, nitrate => ammonia (M00531)
  Isoleucine biosynthesis, threonine => 2-oxobutanoate => isoleucine (M00570)
  F-type ATPase, prokaryotes and chloroplasts (M00157)
  Leucine biosynthesis, 2-oxoisovalerate => 2-oxoisocaproate (M00432)
  Fatty acid biosynthesis, initiation (M00082)
  Fatty acid biosynthesis, elongation (M00083)
  CAM (Crassulacean acid metabolism), dark (M00168)
  Pyruvate oxidation, pyruvate => acetyl-CoA (M00307)
  beta-Oxidation (M00087)
  Phosphatidylethanolamine (PE) biosynthesis, PA => PS => PE (M00093)
  Siroheme biosynthesis, glutamyl-tRNA => siroheme (M00846)
  dTDP-L-Rha biosynthesis, Glc-1P => dTDP-L-Rha (M00793)
  Arginine biosynthesis, glutamate => acetylcitrulline => arginine (M00845)
  Lipoic acid biosynthesis, plants and bacteria, octanoyl-ACP => dihydrolipoyl-E2/H (M00881)
  Molybdenum cofactor biosynthesis, GTP => molybdenum cofactor (M00880)
  Pyrimidine deoxyribonucleotide biosynthesis, UDP => dTTP (M00938)
  Hydroxyproline degradation, trans-4-hydroxy-L-proline => 2-oxoglutarate (M00948)
  UDP-GlcNAc biosynthesis, prokaryotes, Fru-6P => UDP-GlcNAc (M00909)
  Adenine ribonucleotide degradation, AMP => Urate (M00958)
  UDP-MurNAc biosynthesis, Fru-6P => UDP-MurNAc (M00995)
  PreQ1 biosynthesis, GTP => 7-Aminomethyl-7-deazaguanine (M00988)
  UDP-GlcA/GalA biosynthesis, UDP-Glc => UDP-GlcA => UDP-GalA (M00999)
  UDP-MurNAc biosynthesis, anhMurNAc => UDP-MurNAc (M00996)
  Methylcitrate cycle (M00982)
  GDP-Man biosynthesis, Fru-6P => GDP-Man (M01000)
  GDP-6-deoxy-Tal biosynthesis, GDP-Man => GDP-6-deoxy-Tal (M01019)

Related pathways:
  Glycolysis / Gluconeogenesis; Citrate cycle (TCA cycle); Pentose phosphate pathway; Pentose and glucuronate interconversions; Fructose and mannose metabolism; Galactose metabolism; Ascorbate and aldarate metabolism; Fatty acid biosynthesis; Fatty acid degradation; Ubiquinone and other terpenoid-quinone biosynthesis; Oxidative phosphorylation; Arginine biosynthesis; Purine metabolism; Pyrimidine metabolism; Alanine, aspartate and glutamate metabolism; Glycine, serine and threonine metabolism; Monobactam biosynthesis; Cysteine and methionine metabolism; Valine, leucine and isoleucine degradation; Valine, leucine and isoleucine biosynthesis; Lysine biosynthesis; Lysine degradation; Penicillin and cephalosporin biosynthesis; Arginine and proline metabolism; Carbapenem biosynthesis; Histidine metabolism; Tyrosine metabolism; Phenylalanine metabolism; Chlorocyclohexane and chlorobenzene degradation; Benzoate degradation; Fluorobenzoate degradation; Tryptophan metabolism; Phenylalanine, tyrosine and tryptophan biosynthesis; Novobiocin biosynthesis; beta-Alanine metabolism; Taurine and hypotaurine metabolism; Selenocompound metabolism; Cyanoamino acid metabolism; D-Amino acid metabolism; Glutathione metabolism; Starch and sucrose metabolism; Other glycan degradation; Amino sugar and nucleotide sugar metabolism; Streptomycin biosynthesis; Polyketide sugar unit biosynthesis; Acarbose and validamycin biosynthesis; Lipopolysaccharide biosynthesis; O-Antigen nucleotide sugar biosynthesis; Exopolysaccharide biosynthesis; Peptidoglycan biosynthesis; Teichoic acid biosynthesis; Glycerolipid metabolism; Inositol phosphate metabolism; Glycerophospholipid metabolism; Ether lipid metabolism; alpha-Linolenic acid metabolism; Sphingolipid metabolism; Pyruvate metabolism; Xylene degradation; Toluene degradation; Chloroalkane and chloroalkene degradation; Naphthalene degradation; Aminobenzoate degradation; Glyoxylate and dicarboxylate metabolism; Nitrotoluene degradation; Propanoate metabolism; Styrene degradation; Butanoate metabolism; C5-Branched dibasic acid metabolism; One carbon pool by folate; Methane metabolism; Thiamine metabolism; Riboflavin metabolism; Vitamin B6 metabolism; Nicotinate and nicotinamide metabolism; Pantothenate and CoA biosynthesis; Biotin metabolism; Lipoic acid metabolism; Folate biosynthesis; Atrazine degradation; Porphyrin metabolism; Terpenoid backbone biosynthesis; Pinene, camphor and geraniol degradation; Nitrogen metabolism; Sulfur metabolism; Caprolactam degradation; Degradation of flavonoids; Biosynthesis of various alkaloids; Biosynthesis of various plant secondary metabolites; Biosynthesis of unsaturated fatty acids; Biosynthesis of siderophore group nonribosomal peptides
